CoA synthesis in Campylobacter ureolyticus ACS 301 V Sch3b
Subsystem of AGORA2 Campylobacter ureolyticus ACS 301 V Sch3b, a genome-scale metabolic model of Campylobacter ureolyticus ACS 301 V Sch3b, version 2.01. It holds 10 reactions and 8 genes.

reaction | equation | compartment | EC | gene rule | PMID
ACPS1: acyl-carrier protein synthase | apoprotein + CoA → acyl carrier protein + H+ + adenosine 3,5-bismonophosphate(4-) | cytosol | 2.7.8.7 | HMPREF9309_RS00350 | -
MOHMT: 3-methyl-2-oxobutanoate hydroxymethyltransferase | 3-methyl-2-oxobutanoate + H2O + 5,10-Methylenetetrahydrofolate → 2-Dehydropantoate + 5,6,7,8-Tetrahydrofolate | cytosol | 2.1.2.11 | HMPREF9309_RS04735 | -
DPRr: 2 dehydropantoate 2 reductase | 2-Dehydropantoate + H+ + NADPH ⇌ NADP+ + (R)-Pantoate | cytosol | 1.1.1.169 | HMPREF9309_RS06075 | -
PANTS: pantothenate synthase | beta-alanine + ATP + (R)-Pantoate → AMP + H+ + (R)-Pantothenate + Diphosphate | cytosol | 6.3.2.1 | HMPREF9309_RS03515 | -
PNTK: Pantothenate Kinase | ATP + (R)-Pantothenate → D-4-Phosphopantothenate + ADP + H+ | cytosol | 2.7.1.33 | HMPREF9309_RS03595 | -
PPNCL3: Phosphopantothenate-Cysteine Ligase | D-4-Phosphopantothenate + ATP + L-cysteine → N-((R)-4-Phosphopantothenoyl)-L-cysteine + AMP + H+ + Diphosphate | cytosol | 6.3.2.-, 6.3.2.5 | HMPREF9309_RS05380 | -
PPCDC: Phosphopantothenoylcysteine Decarboxylase | N-((R)-4-Phosphopantothenoyl)-L-cysteine + H+ → CO2 + Pantetheine 4-phosphate | cytosol | 4.1.1.36 | HMPREF9309_RS05380 and HMPREF9309_RS05380 | -
PTPAT: Phosphopantetheine Adenylyltransferase (Ec 2.7.7.3) | ATP + H+ + Pantetheine 4-phosphate → Dephospho-CoA + Diphosphate | cytosol | - | HMPREF9309_RS08000 | -
DPCOAK: Dephospho Coenzyme A Kinase | ATP + Dephospho-CoA → ADP + CoA + H+ | cytosol | 2.7.1.24 | HMPREF9309_RS01890 | -
r0671: (R)-4-Phosphopantothenate:L-Cysteine Ligase Ec:6.3.2.5 | D-4-Phosphopantothenate + CTP + L-cysteine → N-((R)-4-Phosphopantothenoyl)-L-cysteine + CMP + H+ + Diphosphate | cytosol | 6.3.2.5 | HMPREF9309_RS05380 | -